lipoate salvage II in an organism or community that the file does not name
Subsystem of Generated from BioCyc Pathway/Genome Database (djinnome/ecol316435-wgscyc), a genome-scale metabolic model of an organism or community that the file does not name. It holds 4 reactions.
The model file names no subsystems; reactions are grouped by the subsystem or pathway that their identifiers have in BiGG, VMH, KEGG or MetaCyc, so a group may be only a fragment of its pathway.

1. lipoate-protein ligase
   lipoyl-adenylate: C18H25N5O8PS2 + an apo glycine-cleavage complex H protein: -> a [glycine-cleavage complex H protein] N6-lipoyl-L-lysine: + AMP: C10H12N5O7P  (CCO-CYTOSOL)

2. lipoyltransferase
   a [glycine-cleavage complex H protein] N6-lipoyl-L-lysine: + a [lipoyl-carrier protein]-L-lysine: -> a [lipoyl-carrier protein] N6-lipoyl-L-lysine: + [glycine cleavage system lipoyl-carrier protein]-L-lysine:  (CCO-CYTOSOL)

3. lipoamidase
   a [lipoyl-carrier protein] N6-lipoyl-L-lysine: + H2O: H2O -> a [lipoyl-carrier protein]-L-lysine: + (R)-lipoate: C8H13O2S2  (CCO-CYTOSOL)

4. ATP:lipoate adenylyltransferase
   H+: H + (R)-lipoate: C8H13O2S2 + ATP: C10H12N5O13P3 -> lipoyl-adenylate: C18H25N5O8PS2 + diphosphate: HO7P2  (CCO-CYTOSOL)